One subsystem of AGORA2 Pseudomonas stutzeri KOS6, a genome-scale metabolic model of Pseudomonas stutzeri KOS6, version 2.01: 250 reactions (part 1 of 2).
Reactions are grouped by the subsystem they have in other AGORA2 strains.

- meso-2,6-Diaminoheptanedioate [extracellular] <=> meso-2,6-Diaminoheptanedioate [periplasm]. meso-2,6-Diaminoheptanedioate diffusion extracellular to periplasm, no gene assigned.
- meso-2,6-Diaminoheptanedioate [periplasm] + H+ [periplasm] <=> meso-2,6-Diaminoheptanedioate [cytoplasm] + H+ [cytoplasm]. meso-2,6-Diaminoheptanedioate transport via proton symport, reversible, periplasmatic, no gene assigned.
- 5-Fluorouracil [extracellular] <=> 5-Fluorouracil [periplasm]. 5-Fluorouracil diffusion extracellular to periplasm, no gene assigned.
- 5-Fluorouracil [periplasm] <=> 5-Fluorouracil [cytoplasm]. 5-Fluorouracil transport via Faciliated Diffusion, periplasmatic, no gene assigned.
- Acetoacetate [extracellular] <=> Acetoacetate [periplasm]. acetoacetate diffusion extracellular to periplasm, no gene assigned.
- Acetoacetate [periplasm] + H+ [periplasm] <=> Acetoacetate [cytoplasm] + H+ [cytoplasm]. Acetoacetate Transport via Proton Symport, periplasmatic, no gene assigned.
- Acetaldehyde [extracellular] <=> Acetaldehyde [periplasm]. acetaldehyde diffusion extracellular to periplasm, no gene assigned.
- Acetaldehyde [periplasm] <=> Acetaldehyde [cytoplasm]. Acetaldehyde Reversible Transport, periplasmatic, no gene assigned.
- N-acetyl-D-glucosamine [extracellular] <=> N-acetyl-D-glucosamine [periplasm]. N-acetyl-D-glucosamine diffusion extracellular to periplasm, no gene assigned.
- N-acetyl-D-glucosamine [periplasm] + Phosphoenolpyruvate [cytoplasm] => N-acetyl-D-glucosamine 6-phosphate(2-) [cytoplasm] + Pyruvate [cytoplasm]. N-Acetyl-D-glucosamine transport via PEP:Pyr PTS, periplasmatic, no gene assigned.
- H+ [periplasm] + Pyruvate [periplasm] <=> H+ [cytoplasm] + Pyruvate [cytoplasm]. Transport of Pyruvate Reversible via Proton Symport, periplasmatic, no gene assigned.
- Acetate [extracellular] <=> Acetate [periplasm]. acetate diffusion extracellular to periplasm, no gene assigned.
- Acetate [periplasm] <=> Acetate [cytoplasm]. acetate transporter, periplasmatic, no gene assigned.
- Adenine [extracellular] <=> Adenine [periplasm]. Adenine diffusion extracellular to periplasm, no gene assigned.
- Adenosylcobalamin [extracellular] <=> Adenosylcobalamin [periplasm]. Adenosylcobalamin diffusion extracellular to periplasm, no gene assigned.
- Adenosylcobalamin [periplasm] + ATP [cytoplasm] + H2O [cytoplasm] => Adenosylcobalamin [cytoplasm] + ADP [cytoplasm] + H+ [cytoplasm] + phosphate [cytoplasm]. Adenosylcobalamin transport via ABC system, periplasmatic, no gene assigned.
- 2-Oxoglutarate [extracellular] <=> 2-Oxoglutarate [periplasm]. 2-Oxoglutarate diffusion extracellular to periplasm, no gene assigned.
- 2-Oxoglutarate [periplasm] + H+ [periplasm] <=> 2-Oxoglutarate [cytoplasm] + H+ [cytoplasm]. 2-oxoglutarate reversible transport via symport, periplasmatic, no gene assigned.
- L-alanyl-L-aspartate [extracellular] <=> L-alanyl-L-aspartate [periplasm]. L-alanyl-L-aspartate diffusion extracellular to periplasm, no gene assigned.
- L-alanyl-L-aspartate [periplasm] + ATP [cytoplasm] + H2O [cytoplasm] => ADP [cytoplasm] + L-alanyl-L-aspartate [cytoplasm] + H+ [cytoplasm] + phosphate [cytoplasm]. L-alanyl-L-aspartate transport via ABC system, periplasmatic, no gene assigned.
- L-alanyl-L-glutamine [extracellular] <=> L-alanyl-L-glutamine [periplasm]. L-alanyl-L-glutamine diffusion extracellular to periplasm, no gene assigned.
- L-alanyl-L-glutamine [periplasm] + ATP [cytoplasm] + H2O [cytoplasm] => ADP [cytoplasm] + L-alanyl-L-glutamine [cytoplasm] + H+ [cytoplasm] + phosphate [cytoplasm]. L-alanyl-L-glutamine transport via ABC system, periplasmatic, no gene assigned.
- L-alanyl-L-glutamate [extracellular] <=> L-alanyl-L-glutamate [periplasm]. L-alanyl-L-glutamate diffusion extracellular to periplasm, no gene assigned.
- L-alanyl-L-glutamate [periplasm] + ATP [cytoplasm] + H2O [cytoplasm] => ADP [cytoplasm] + L-alanyl-L-glutamate [cytoplasm] + H+ [cytoplasm] + phosphate [cytoplasm]. L-alanyl-L-glutamate transport via ABC system, periplasmatic, no gene assigned.
- L-alanylglycine [extracellular] <=> L-alanylglycine [periplasm]. L-alanylglycine diffusion extracellular to periplasm, no gene assigned.
- L-alanylglycine [periplasm] + ATP [cytoplasm] + H2O [cytoplasm] => ADP [cytoplasm] + L-alanylglycine [cytoplasm] + H+ [cytoplasm] + phosphate [cytoplasm]. L-alanylglycine transport via ABC system, periplasmatic, no gene assigned.
- L-alanyl-L-histidine [extracellular] <=> L-alanyl-L-histidine [periplasm]. L-alanyl-L-histidine diffusion extracellular to periplasm, no gene assigned.
- L-alanyl-L-histidine [periplasm] + ATP [cytoplasm] + H2O [cytoplasm] => ADP [cytoplasm] + L-alanyl-L-histidine [cytoplasm] + H+ [cytoplasm] + phosphate [cytoplasm]. L-alanyl-L-histidine transport via ABC system, periplasmatic, no gene assigned.
- L-alanyl-L-leucine [extracellular] <=> L-alanyl-L-leucine [periplasm]. L-alanyl-L-leucine diffusion extracellular to periplasm, no gene assigned.
- L-alanyl-L-leucine [periplasm] + ATP [cytoplasm] + H2O [cytoplasm] => ADP [cytoplasm] + L-alanyl-L-leucine [cytoplasm] + H+ [cytoplasm] + phosphate [cytoplasm]. L-alanyl-L-leucine transport via ABC system, periplasmatic, no gene assigned.
- L-alanyl-L-threonine [extracellular] <=> L-alanyl-L-threonine [periplasm]. L-alanyl-L-threonine diffusion extracellular to periplasm, no gene assigned.
- L-alanyl-L-threonine [periplasm] + ATP [cytoplasm] + H2O [cytoplasm] => ADP [cytoplasm] + L-alanyl-L-threonine [cytoplasm] + H+ [cytoplasm] + phosphate [cytoplasm]. L-alanyl-L-threonine transport via ABC system, periplasmatic, no gene assigned.
- L-alanine [extracellular] <=> L-alanine [periplasm]. L-alanine diffusion extracellular to periplasm, no gene assigned.
- L-alanine [periplasm] + H+ [periplasm] <=> L-alanine [cytoplasm] + H+ [cytoplasm]. L-Alanine Reversible Transport via Proton Symport, periplasmatic, no gene assigned.
- Arbutin [extracellular] <=> Arbutin [periplasm]. Arbutin diffusion extracellular to periplasm, no gene assigned.
- Arbutin [periplasm] + Phosphoenolpyruvate [cytoplasm] => Arbutin 6-phosphate [cytoplasm] + Pyruvate [cytoplasm]. arbutin transport via PEP:Pyr PTS, periplasmatic, no gene assigned.
- L-arginine [extracellular] <=> L-arginine [periplasm]. L-arginine diffusion extracellular to periplasm, no gene assigned.
- L-arginine [periplasm] + ATP [cytoplasm] + H2O [cytoplasm] => ADP [cytoplasm] + L-arginine [cytoplasm] + H+ [cytoplasm] + phosphate [cytoplasm]. L-arginine transport via ABC system, periplasmatic (EC 3.6.3.21), no gene assigned.
- L-aspartate [extracellular] <=> L-aspartate [periplasm]. L-aspartate diffusion extracellular to periplasm, no gene assigned.
- L-aspartate [periplasm] + ATP [cytoplasm] + H2O [cytoplasm] => ADP [cytoplasm] + L-aspartate [cytoplasm] + H+ [cytoplasm] + phosphate [cytoplasm]. L-aspartate transport via ABC system, periplasmatic (EC 3.6.3.21), no gene assigned.
- (R)-3-hydroxybutyrate [extracellular] <=> (R)-3-hydroxybutyrate [periplasm]. (R)-3-hydroxybutyrate diffusion extracellular to periplasm, no gene assigned.
- (R)-3-hydroxybutyrate [periplasm] <=> (R)-3-hydroxybutyrate [cytoplasm]. Transport of (R)-3-hydroxybutanoate [extraorganism-cytosol](passive), periplasmatic, no gene assigned.
- Butyrate [extracellular] <=> Butyrate [periplasm]. butyrate diffusion extracellular to periplasm, no gene assigned.
- Butyrate [periplasm] + H+ [periplasm] => Butyrate [cytoplasm] + H+ [cytoplasm]. Butyrate transport via proton symport, periplasmatic, no gene assigned.
- Benzamide [periplasm] + H+ [periplasm] <=> Benzamide [cytoplasm] + H+ [cytoplasm]. Benzamide transport via proton symport, periplasm, no gene assigned.
- benzoate [cytoplasm] => benzoate [periplasm]. beta-glucuronidase reaction product export Benzoate, periplasmatic, no gene assigned.
- benzoate [extracellular] <=> benzoate [periplasm]. benzoate diffusion extracellular to periplasm, no gene assigned.
- calcium(2+) [extracellular] <=> calcium(2+) [periplasm]. calcium(2+) diffusion extracellular to periplasm (EC 3.6.3.8), no gene assigned.
- calcium(2+) [periplasm] + H+ [cytoplasm] => calcium(2+) [cytoplasm] + H+ [periplasm]. Calcium transport via proton antiport, irreversible, periplasmatic, no gene assigned.
- Cob(I)alamin [extracellular] <=> Cob(I)alamin [periplasm]. Cob(I)alamin diffusion extracellular to periplasm, no gene assigned.
- ATP [cytoplasm] + Cob(I)alamin [periplasm] + H2O [cytoplasm] => ADP [cytoplasm] + Cob(I)alamin [cytoplasm] + H+ [cytoplasm] + phosphate [cytoplasm]. Cob(1)alamin transport via ABC system, periplasmatic (EC 3.6.3.33), no gene assigned.
- Cob(II)alamin [extracellular] <=> Cob(II)alamin [periplasm]. Cob(II)alamin diffusion extracellular to periplasm, no gene assigned.
- ATP [cytoplasm] + Cob(II)alamin [periplasm] + H2O [cytoplasm] => ADP [cytoplasm] + Cob(II)alamin [cytoplasm] + H+ [cytoplasm] + phosphate [cytoplasm]. Cob(II)alamin transport via ABC system, periplasmatic, no gene assigned.
- ATP [cytoplasm] + Cadmium [cytoplasm] + H2O [cytoplasm] => ADP [cytoplasm] + Cadmium [periplasm] + H+ [cytoplasm] + phosphate [cytoplasm]. cadmium transport out via ABC system, periplasmatic, no gene assigned.
- Cadmium [cytoplasm] + H+ [periplasm] + potassium [periplasm] <=> Cadmium [periplasm] + H+ [cytoplasm] + potassium [cytoplasm]. cadmium transport out via antiport, reversible, periplasmatic, no gene assigned.
- Cadmium [extracellular] <=> Cadmium [periplasm]. Cadmium diffusion extracellular to periplasm, no gene assigned.
- potassium [periplasm] <=> potassium [cytoplasm]. potassium transport via uniport reversible (facilitated diffusion), periplasmatic, no gene assigned.
- H+ [periplasm] + potassium [cytoplasm] => H+ [cytoplasm] + potassium [periplasm]. potassium proton antiporter irreversible, periplasmatic, no gene assigned.
- potassium [extracellular] <=> potassium [periplasm]. potassium diffusion extracellular to periplasm, no gene assigned.
- H+ [periplasm] + potassium [periplasm] + Zinc [cytoplasm] <=> H+ [cytoplasm] + potassium [cytoplasm] + Zinc [periplasm]. ZN2t4, periplasmatic, no gene assigned.
- Zinc [extracellular] <=> Zinc [periplasm]. Zinc diffusion extracellular to periplasm, no gene assigned.
- ATP [cytoplasm] + H2O [cytoplasm] + Zinc [periplasm] => ADP [cytoplasm] + H+ [cytoplasm] + phosphate [cytoplasm] + Zinc [cytoplasm]. zinc transport via ABC system, periplasmatic (EC 3.6.3.5), no gene assigned.
- L-cysteinylglycine [extracellular] <=> L-cysteinylglycine [periplasm]. L-cysteinylglycine diffusion extracellular to periplasm, no gene assigned.
- ATP [cytoplasm] + L-cysteinylglycine [periplasm] + H2O [cytoplasm] => ADP [cytoplasm] + L-cysteinylglycine [cytoplasm] + H+ [cytoplasm] + phosphate [cytoplasm]. L-cysteinylglycine transport via ABC system, periplasmatic, no gene assigned.
- Choline [extracellular] <=> Choline [periplasm]. Choline diffusion extracellular to periplasm, no gene assigned.
- Choline [periplasm] + H+ [periplasm] <=> Choline [cytoplasm] + H+ [cytoplasm]. choline transport via proton symport, reversible, periplasmatic, no gene assigned.
- Citrate [extracellular] <=> Citrate [periplasm]. Citrate diffusion extracellular to periplasm, no gene assigned.
- Citrate [periplasm] + H+ [periplasm] => Citrate [cytoplasm] + H+ [cytoplasm]. citrate transport in via proton symport, periplasmatic, no gene assigned.
- Chloride [extracellular] <=> Chloride [periplasm]. Chloride diffusion extracellular to periplasm, no gene assigned.
- Chloride [periplasm] <=> Chloride [cytoplasm]. Major Facilitator(MFS) TCDB:2.A.1.14.6, periplasmatic, no gene assigned.
- CO2 [extracellular] <=> CO2 [periplasm]. carbon dioxide diffusion extracellular to periplasm, no gene assigned.
- CO2 [periplasm] <=> CO2 [cytoplasm]. CO2 Transporter via Diffusion, periplasmatic, no gene assigned.
- Co2+ [extracellular] <=> Co2+ [periplasm]. Co2+ diffusion extracellular to periplasm, no gene assigned.
- Co2+ [cytoplasm] <=> Co2+ [periplasm]. cobalt transport in/out via permease (no H+), periplasmatic, no gene assigned.
- cytosine [extracellular] <=> cytosine [periplasm]. cytosine diffusion extracellular to periplasm, no gene assigned.
- cytosine [periplasm] + H+ [periplasm] => cytosine [cytoplasm] + H+ [cytoplasm]. cytosine transport in via proton symport, periplasmatic, no gene assigned.
- Cu2+ [extracellular] <=> Cu2+ [periplasm]. Cu2+ diffusion extracellular to periplasm, no gene assigned.
- ATP [cytoplasm] + Cu2+ [periplasm] + H2O [cytoplasm] => ADP [cytoplasm] + Cu2+ [cytoplasm] + H+ [cytoplasm] + phosphate [cytoplasm]. Copper transport via ABC system, periplasmatic, no gene assigned.
- ATP [cytoplasm] + Cu2+ [cytoplasm] + H2O [cytoplasm] => ADP [cytoplasm] + Cu2+ [periplasm] + H+ [cytoplasm] + phosphate [cytoplasm]. Copper export via ATPase, periplasmatic, no gene assigned.
- 2-deoxy-D-ribose [extracellular] <=> 2-deoxy-D-ribose [periplasm]. 2-deoxy-D-ribose diffusion extracellular to periplasm, no gene assigned.
- ATP [cytoplasm] + 2-deoxy-D-ribose [periplasm] + H2O [cytoplasm] => ADP [cytoplasm] + 2-deoxy-D-ribose [cytoplasm] + H+ [cytoplasm] + phosphate [cytoplasm]. Deoxyribose transport via ABC system, periplasmatic, no gene assigned.
- Ethanolamine [extracellular] <=> Ethanolamine [periplasm]. etha[c] diffusion extracellular to periplasm, no gene assigned.
- Ethanolamine [periplasm] + H+ [periplasm] => Ethanolamine [cytoplasm] + H+ [cytoplasm]. Ethanolamine transport in via proton symport, periplasmatic, no gene assigned.
- Ethanol [extracellular] <=> Ethanol [periplasm]. ethanol diffusion extracellular to periplasm, no gene assigned.
- Ethanol [periplasm] + H+ [periplasm] <=> Ethanol [cytoplasm] + H+ [cytoplasm]. ethanol reversible transport via proton symport, periplasmatic, no gene assigned.
- 5-Fluorocytosine [extracellular] <=> 5-Fluorocytosine [periplasm]. 5-Fluorocytosine diffusion extracellular to periplasm, no gene assigned.
- 5-Fluorocytosine [periplasm] <=> 5-Fluorocytosine [cytoplasm]. 5-fluorocytosine transport via Faciliated Diffusion, periplasmatic, no gene assigned.
- Fe2+ [extracellular] <=> Fe2+ [periplasm]. Fe2+ diffusion extracellular to periplasm, no gene assigned.
- ATP [cytoplasm] + Fe2+ [periplasm] + H2O [cytoplasm] => ADP [cytoplasm] + Fe2+ [cytoplasm] + H+ [cytoplasm] + phosphate [cytoplasm]. iron (II) transport via ABC system, periplasmatic, no gene assigned.
- Fe3+ [extracellular] <=> Fe3+ [periplasm]. Fe3+ diffusion extracellular to periplasm, no gene assigned.
- ATP [cytoplasm] + Fe3+ [periplasm] + H2O [cytoplasm] => ADP [cytoplasm] + Fe3+ [cytoplasm] + H+ [cytoplasm] + phosphate [cytoplasm]. iron (III) transport via ABC system, periplasmatic (EC 3.6.3.30), no gene assigned.
- D-Fructose [extracellular] <=> D-Fructose [periplasm]. D-Fructose diffusion extracellular to periplasm, no gene assigned.
- D-Fructose [periplasm] + Phosphoenolpyruvate [cytoplasm] => D-Fructose 1-phosphate [cytoplasm] + Pyruvate [cytoplasm]. D-fructose transport via PEP:Pyr PTS, periplasmatic, no gene assigned.
- Fumarate [extracellular] <=> Fumarate [periplasm]. Fumarate diffusion extracellular to periplasm, no gene assigned.
- Fumarate [periplasm] + H+ [periplasm] <=> Fumarate [cytoplasm] + H+ [cytoplasm]. fumarate reversible transport via symport, periplasmatic, no gene assigned.
- galactitol [extracellular] <=> galactitol [periplasm]. galactitol diffusion extracellular to periplasm, no gene assigned.
- galactitol [periplasm] + Phosphoenolpyruvate [cytoplasm] => Galactitol 1-phosphate [cytoplasm] + Pyruvate [cytoplasm]. Galactitol transport via PEP:Pyr PTS, periplasmatic, no gene assigned.
- D-Glucosamine [extracellular] <=> D-Glucosamine [periplasm]. D-Glucosamine diffusion extracellular to periplasm, no gene assigned.
- D-Glucosamine [periplasm] + Phosphoenolpyruvate [cytoplasm] => D-Glucosamine 6-phosphate [cytoplasm] + Pyruvate [cytoplasm]. D-glucosamine transport via PEP:Pyr PTS, periplasmatic, no gene assigned.
- glycolaldehyde [extracellular] <=> glycolaldehyde [periplasm]. glycolaldehyde diffusion extracellular to periplasm, no gene assigned.
- glycolaldehyde [periplasm] <=> glycolaldehyde [cytoplasm]. Glycoaldehydye reversible transport, periplasmatic, no gene assigned.
- D-gluconate [extracellular] <=> D-gluconate [periplasm]. D-gluconate diffusion extracellular to periplasm, no gene assigned.
- D-glucose [extracellular] <=> D-glucose [periplasm]. D-glucose diffusion extracellular to periplasm, no gene assigned.
- ATP [cytoplasm] + D-glucose [periplasm] + H2O [cytoplasm] => ADP [cytoplasm] + D-glucose [cytoplasm] + H+ [cytoplasm] + phosphate [cytoplasm]. D-glucose transport via ABC system, periplasmatic (EC 3.6.3.17), no gene assigned.
- D-glucose [periplasm] + Phosphoenolpyruvate [cytoplasm] => D-Glucose 6-phosphate [cytoplasm] + Pyruvate [cytoplasm]. D-glucose transport via PEP:Pyr PTS, periplasmatic, no gene assigned.
- L-glutamate [extracellular] <=> L-glutamate [periplasm]. L-glutamate diffusion extracellular to periplasm, no gene assigned.
- ATP [cytoplasm] + L-glutamate [periplasm] + H2O [cytoplasm] => ADP [cytoplasm] + L-glutamate [cytoplasm] + H+ [cytoplasm] + phosphate [cytoplasm]. L-glutamate transport via ABC system, periplasmatic (EC 3.6.3.21), no gene assigned.
- L-glutamate [periplasm] + H+ [periplasm] <=> L-glutamate [cytoplasm] + H+ [cytoplasm]. L-glutamate transport via proton symport, reversible, periplasmatic, no gene assigned.
- L-glutamate [periplasm] + Sodium [periplasm] => L-glutamate [cytoplasm] + Sodium [cytoplasm]. Major Facilitator (Mfs) Tcdb:2.A.18.6.3, periplasmatic, no gene assigned.
- Glycyl-L-asparagine [extracellular] <=> Glycyl-L-asparagine [periplasm]. Glycyl-L-asparagine diffusion extracellular to periplasm, no gene assigned.
- ATP [cytoplasm] + Glycyl-L-asparagine [periplasm] + H2O [cytoplasm] => ADP [cytoplasm] + Glycyl-L-asparagine [cytoplasm] + H+ [cytoplasm] + phosphate [cytoplasm]. Glycyl-L-asparagine transport via ABC system, periplasmatic, no gene assigned.
- Glycyl-L-aspartate [extracellular] <=> Glycyl-L-aspartate [periplasm]. Glycyl-L-aspartate diffusion extracellular to periplasm, no gene assigned.
- ATP [cytoplasm] + Glycyl-L-aspartate [periplasm] + H2O [cytoplasm] => ADP [cytoplasm] + Glycyl-L-aspartate [cytoplasm] + H+ [cytoplasm] + phosphate [cytoplasm]. Glycyl-L-aspartate transport via ABC system, periplasmatic, no gene assigned.
- Gly-Cys [extracellular] <=> Gly-Cys [periplasm]. Gly-Cys diffusion extracellular to periplasm, no gene assigned.
- ATP [cytoplasm] + Gly-Cys [periplasm] + H2O [cytoplasm] => ADP [cytoplasm] + Gly-Cys [cytoplasm] + H+ [cytoplasm] + phosphate [cytoplasm]. Gly-Cys ABC transporter, periplasmatic, no gene assigned.
- Glycerol [extracellular] <=> Glycerol [periplasm]. Glycerol diffusion extracellular to periplasm, no gene assigned.
- Glycerol [cytoplasm] <=> Glycerol [periplasm]. Glycerol Transport via Channel, periplasmatic, no gene assigned.
- Glycyl-L-glutamine [extracellular] <=> Glycyl-L-glutamine [periplasm]. Glycyl-L-glutamine diffusion extracellular to periplasm, no gene assigned.
- ATP [cytoplasm] + Glycyl-L-glutamine [periplasm] + H2O [cytoplasm] => ADP [cytoplasm] + Glycyl-L-glutamine [cytoplasm] + H+ [cytoplasm] + phosphate [cytoplasm]. Glycyl-L-glutamine transport via ABC system, periplasmatic, no gene assigned.
- Glycyl-L-glutamate [extracellular] <=> Glycyl-L-glutamate [periplasm]. Glycyl-L-glutamate diffusion extracellular to periplasm, no gene assigned.
- ATP [cytoplasm] + Glycyl-L-glutamate [periplasm] + H2O [cytoplasm] => ADP [cytoplasm] + Glycyl-L-glutamate [cytoplasm] + H+ [cytoplasm] + phosphate [cytoplasm]. Glycyl-L-glutamate transport via ABC system, periplasmatic, no gene assigned.
- Glycylleucine [extracellular] <=> Glycylleucine [periplasm]. Glycylleucine diffusion extracellular to periplasm, no gene assigned.
- Glycylleucine [periplasm] + H+ [periplasm] => Glycylleucine [cytoplasm] + H+ [cytoplasm]. Transport of Glycylleucine by the Apical Pept1 Amino Acid Transporters, periplasmatic, no gene assigned.

Subsystem: Transport, periplasmatic